Exchange and demand reactions in an organism or community that the file does not name
Subsystem of Model Exported from COBRA Toolbox (pwendering/COMMIT), a genome-scale metabolic model of an organism or community that the file does not name. It holds 83 reactions.

Boundary reactions, cytosol, leaves the system: Biomass.

Boundary reactions, extracellular space, both ways: H2O; PPi; D-Glucose; Mn2+; Zinc; Cu2+; Calcium; Sulfur; Chloride; Co2+; Potassium; Magnesium; Fe2+; Fe3+; Thiosulfate; Sulfate.

Boundary reactions, extracellular space, leaves the system: Sulfite; Fe2+; Cellobiose; L-Proline; MNXM1154; CO2; D-Alanine; L alanylglycine; Methanol; Uracil; Ammonium; Thiamin; Propionate (n-C3:0); MNXM1626; Maltose; Adenine; L-Lactate; D-Mannose; Fe3+; H+; Hypoxanthine; Glycolate; MNXM2323; MNXM23; MNXM2449; MNXM254; MNXM256; Succinate; MNXM26; Oxalate; Glycine; Ethanol; MNXM305; L-Alanine; MNXM332; MNXM339; MNXM3414; MNXM379; D-Galactose; Formate; MNXM41271; MNXM458; MNXM460; MNXM480; MNXM493; L-Cysteine; MNXM56; Sulfate; Bicarbonate; MNXM652; Glycerol 3-phosphate; MNXM69; Amylotriose; Acetaldehyde; MNXM83; MNXM872; MNXM87584; L-Glutamate; Hydrogen sulfide; Glycerol; MNXM89653; Fumarate; Phosphate; Nitrite; Ethanolamine; Thiosulfate.